De Novo Triacylglycerol Biosynthesis TG(22:2(13Z,16Z)/20:3(5Z,8Z,11Z)/22:6(4Z,7Z,10Z,13Z,16Z,19Z)) (PW159015)

Organism: Bos taurus
Category: Metabolic
Propagated by homology from PW025967

Summary
A triglyceride (TG, triacylglycerol, TAG, or triacylglyceride) is an ester derived from glycerol and three fatty acids. Triglycerides are the main constituents of body fat in humans and other animals, as well as vegetable fat. They are also present in the blood to enable the bidirectional transference of adipose fat and blood glucose from the liver, and are a major component of human skin oils. (Wikipedia) De novo biosynthesis of triglycerides is also known as the phosphatidic acid pathway, and it is mainly associated with the liver and adipose tissue. All membrane-localized enzymes are coloured dark green in the image. First, dihydroxyacetone phosphate (or glycerone phosphate) from glycolysis is used by the cytosolic enzyme glycerol-3-phosphate dehydrogenase [NAD(+)] to synthesize sn-glycerol 3-phosphate. Second, the mitochondrial outer membrane enzyme glycerol-3-phosphate acyltransferase esterifies an acyl-group to the sn-1 position of sn-glycerol 3-phosphate to form 1-acyl-sn-glycerol 3-phosphate (lysophosphatidic acid or LPA). The next three steps are localized to the endoplasmic reticulum membrane. The enzyme 1-acyl-sn-glycerol-3-phosphate acyltransferase converts LPA into phosphatidic acid (1,2-diacyl-sn-glycerol 3-phosphate) by esterifying an acyl-group to the sn-2 position of the glycerol backbone. Next, magnesium-dependent phosphatidate phosphatase catalyzes the conversion of phosphatidic acid into diacylglycerol. Last, the enzyme diacylglycerol O-acyltransferase synthesizes triacylglycerol from diacylglycerol and a fatty acyl-CoA.

Reactions among these elements
1. Dihydroxyacetone phosphate + NADH => Glycerol 3-phosphate + NAD; catalyst: Glycerol-3-phosphate dehydrogenase [NAD(+)], cytoplasmic (GPD1)
2. Docosadienoyl-CoA + Glycerol 3-phosphate => Coenzyme A + LysoPA(22:2(13Z,16Z)/0:0); catalyst: Glycerol-3-phosphate acyltransferase (GNPAT)
3. LysoPA(22:2(13Z,16Z)/0:0) + Meadoyl-CoA => Coenzyme A + PA(22:2(13Z,16Z)/20:3(5Z,8Z,11Z)); catalyst: 1-Acyl-sn-glycerol-3-phosphate acyltransferase
4. PA(22:2(13Z,16Z)/20:3(5Z,8Z,11Z)) + Water => DG(22:2(13Z,16Z)/20:3(5Z,8Z,11Z)/0:0) + Phosphate; catalyst: Phosphatidate phosphatase
5. DG(22:2(13Z,16Z)/20:3(5Z,8Z,11Z)/0:0) + Docosahexaenoyl-CoA => TG(22:2(13Z,16Z)/20:3(5Z,8Z,11Z)/22:6(4Z,7Z,10Z,13Z,16Z,19Z)) + Coenzyme A; catalyst: Diacylglycerol O-acyltransferase

Proteins
Glycerol-3-phosphate dehydrogenase [NAD(+)], cytoplasmic (GPD1, Q5EA88)

Metabolites
Coenzyme A; DG(22:2(13Z,16Z)/20:3(5Z,8Z,11Z)/0:0); Dihydroxyacetone phosphate; Docosadienoyl-CoA; Docosahexaenoyl-CoA; Glycerol 3-phosphate; Hydrogen Ion; LysoPA(22:2(13Z,16Z)/0:0); Meadoyl-CoA; NAD; NADH; PA(22:2(13Z,16Z)/20:3(5Z,8Z,11Z)); Phosphate; TG(22:2(13Z,16Z)/20:3(5Z,8Z,11Z)/22:6(4Z,7Z,10Z,13Z,16Z,19Z)); Water